One subsystem of AAA028I14Balanced (celawson87/reverseEcology), a genome-scale metabolic model of an organism or community that the file does not name: 3 reactions and 2 genes.

reaction | equation | compartment | EC | gene rule | PMID
citrate hydro-lyase | Citrate <-> Isocitrate | cytoplasm | 4.2.1.3 | unknown genes and kb|g.236166.CDS.102 | -
(S)-Malate hydro-lyase | L-Malate <-> H2O + Fumarate | cytoplasm | 4.2.1.2 | kb|g.236166.CDS.425 | -
citrate hydro-lyase | Citrate <-> H2O + cis-Aconitate | cytoplasm | 4.2.1.3, 4.2.1.4 | unknown gene and kb|g.236166.CDS.102 | -

Genes: kb|g.236166.CDS.102, kb|g.236166.CDS.425

Subsystem: TCA Cycle